Path2Models BMID000000140231: Carbon fixation pathways in prokaryotes
Organism: Mycoplasma hyopneumoniae (strain 7448)
9 reactions and 12 genes.
The model assigns no subsystems; reactions are grouped by the KEGG pathway of their KEGG reaction, so a group may be only a fragment of its pathway. Arrows are two-way because the pipeline did not curate directions.

- CoA + acetyl phosphate(2-) <=> acetyl-CoA(4-) + phosphate in the intracellular. acetyl-CoA:phosphate acetyltransferase (EC 2.3.1.8), encoded by MHP7448_0509 or MetaCyc_GHZR_530_MONOMER.
- H(+) + CO(2) + reduced ferredoxin + acetyl-CoA(4-) <=> CoA + oxidized ferredoxin + pyruvate in the intracellular. pyruvate:ferredoxin 2-oxidoreductase (CoA-acetylating) (EC 1.2.7.-, 1.2.7.1), encoded by MHP7448_0115 or MHP7448_0116 or MHP7448_0506 or MHP7448_0507 or MHP7448_0571.
- 2 H(+) + CO(2) + 2 reduced ferredoxin + succinyl-CoA(5-) <=> CoA + 2 oxidized ferredoxin + 2-oxoglutarate in the intracellular. 2-oxoglutarate:ferredoxin oxidoreductase (decarboxylating) (EC 1.2.7.3), encoded by MHP7448_0507 or MHP7448_0571.
- H2O + pyruvate + ATP <=> 2 H(+) + AMP + phosphoenolpyruvate + phosphate in the intracellular. ATP:pyruvate,water phosphotransferase (EC 2.7.9.2), encoded by MHP7448_0126.
- acetyl phosphate(2-) + ADP <=> acetate + ATP in the intracellular. ATP:acetate phosphotransferase (EC 2.7.2.1, 2.7.2.15), encoded by MHP7448_0508 or MetaCyc_GHZR_529_MONOMER.
- H(+) + malonyl-CoA(5-) + NADPH <=> CoA + 3-oxopropanoate + NADP(+) in the intracellular. 3-oxopropanoate:NADP+ oxidoreductase (CoA-malonylating) (EC 1.2.1.-, 1.2.1.18, 1.2.1.75), encoded by MHP7448_0225.
- H2O + fumarate(2-) <=> (S)-malate in the intracellular. (S)-malate hydro-lyase (fumarate-forming) (EC 4.2.1.2), no gene assigned.
- H(+) + NADH(2-) + oxaloacetate <=> NAD(+) + (S)-malate in the intracellular. (S)-malate:NAD+ oxidoreductase (EC 1.1.1.299, 1.1.1.37, 1.1.1.38), encoded by MetaCyc_GHZR_150_MONOMER.
- H2O + cis-aconitate(3-) <=> citrate in the intracellular. citrate hydro-lyase (cis-aconitate-forming) (EC 4.2.1.3, 4.2.1.4), no gene assigned.

Genes: MHP7448_0509, MetaCyc_GHZR_530_MONOMER, MHP7448_0508, MetaCyc_GHZR_529_MONOMER, MHP7448_0225, MHP7448_0115, MHP7448_0116, MHP7448_0506, MHP7448_0507, MHP7448_0571, MHP7448_0126, MetaCyc_GHZR_150_MONOMER